One subsystem of GCA_900447045.1 (dienerlab/2026_strain_course), a genome-scale metabolic model of an organism or community that the file does not name: 5 reactions and 7 genes.

1. glutamine synthetase, putative, EC 6.3.1.2
   NH3 + ATP + Undecaprenyl-diphospho-N-acetylmuramoyl-(N-acetylglucosamine)-L-alanyl-D-glutamyl-L-lysyl-D-alanyl-D-alanine => Phosphate + H+ + ADP + Undecaprenyl-diphospho-N-acetylmuramoyl-(N-acetylglucosamine)-L-alanyl-D-glutaminyl-L-lysyl-D-alanyl-D-alanine  (cytosol)
   Genes: UAWH01000014_1_1196 or UAWH01000014_1_1198

2. glutamine synthetase, putative, EC 6.3.1.2
   NH3 + ATP + Undecaprenyl-diphospho-N-acetylmuramoyl--N-acetylglucosamine-L-ala-D-glu-meso-2-6-diaminopimeloyl-D-ala-D-ala => Phosphate + H+ + ADP + Undecaprenyl-diphospho-N-acetylmuramoyl-(N-acetylglucosamine)-L-alanyl-D-glutaminyl-meso-2,6-diaminopimeloyl-D-alanyl-D-alanine  (cytosol)
   Genes: UAWH01000014_1_1196 or UAWH01000014_1_1198

3. L-Glutamate:NADP+ oxidoreductase (deaminating), EC 1.4.1.3, 1.4.1.4
   H2O + NADP + L-Glutamate <=> H+ + NH3 + NADPH + 2-Oxoglutarate  (cytosol)
   Genes: ((UAWH01000014_1_154 or UAWH01000015_1_19 or UAWH01000017_1_58) and UAWH01000015_1_18) or UAWH01000014_1_583

4. L-Glutamate:ferredoxin oxidoreductase (transaminating), EC 1.4.7.1
   2 H+ + 2-Oxoglutarate + L-Glutamine + 2 Reducedferredoxin => 2 L-Glutamate + 2 Oxidizedferredoxin  (cytosol)
   Genes: UAWH01000015_1_18

5. L-Glutamate:ammonia ligase (ADP-forming), EC 6.3.1.2
   NH3 + ATP + L-Glutamate => Phosphate + H+ + ADP + L-Glutamine  (cytosol)
   Genes: UAWH01000014_1_1196 or UAWH01000014_1_1198

Genes: UAWH01000014_1_154, UAWH01000015_1_19, UAWH01000017_1_58, UAWH01000015_1_18, UAWH01000014_1_583, UAWH01000014_1_1196, UAWH01000014_1_1198

Subsystem: ammonia assimilation cycle II